Path2Models BMID000000141235: Benzoxazinoid biosynthesis
Organism: Trichodesmium erythraeum (strain IMS101)
1 reaction and 3 genes.
The model assigns no subsystems; reactions are grouped by the KEGG pathway of their KEGG reaction, so a group may be only a fragment of its pathway. Arrows are two-way because the pipeline did not curate directions.

1. (1S,2R)-1-C-(indol-3-yl)glycerol 3-phosphate D-glyceraldehyde-3-phosphate-lyase (MNXR5141_i), EC 4.1.2.8, 4.2.1.20
   indole + D-glyceraldehyde 3-phosphate <-> (1S,2R)-1-C-(indol-3-yl)glycerol 3-phosphate(2-)  (intracellular)
   Genes: Tery_4493 or MetaCyc_GJDR_587_MONOMER or MetaCyc_GJDR_4539_MONOMER
   KEGG R02340

Genes: Tery_4493, MetaCyc_GJDR_587_MONOMER, MetaCyc_GJDR_4539_MONOMER